One subsystem of 1199191.3 (emmamglass/PATHGENN), a genome-scale metabolic model of Legionella pneumophila subsp. pneumophila str. Thunder Bay: 3 reactions and 5 genes.
The model file names no subsystems; reactions are grouped by the subsystem or pathway that their identifiers have in BiGG, VMH, KEGG or MetaCyc, so a group may be only a fragment of its pathway.
Gene identifiers with a prefix, such as hyf:DTO96_101103, appear to be sequence matches in KEGG and can belong to other species.

- 5-Fluoromuconolactone + H2O <=> F- + 2 H+ + Maleylacetate in the cytosol. 5-fluoromuconolactone lactonohydrolase (EC 3.1.1.45), encoded by hyf:DTO96_101103 or xba:C7S18_18470 or aba:Acid345_2787 or lpn:lpg1635.
- 4-Fluoromuconolactone + H2O <=> 2 H+ + F- + Maleylacetate in the cytosol. 4-fluoromuconolactone lactonohydrolase (EC 3.1.1.45), encoded by hyf:DTO96_101103 or xba:C7S18_18470 or aba:Acid345_2787 or lpn:lpg1635.
- 4-Fluoromuconolactone => 3-Fluoro-cis,cis-muconate + H+ in the cytosol. 4-fluoromuconolactone lyase (decyclizing) (EC 5.5.1.1), encoded by bgm:CAL15_16890.

Subsystem: Fluorobenzoate degradation